Glycerophospholipid metabolism in Porphyromonas gingivalis W83
Subsystem of AGORA 1.03 Porphyromonas gingivalis W83, a genome-scale metabolic model of Porphyromonas gingivalis W83. It holds 90 reactions and 11 genes.

reaction | equation | compartment | EC | gene rule | PMID
1-tetradecanoyl-sn-glycerol 3-phosphate O-acyltransferase (n-C12:0) | 1-acyl-sn-glycerol 3-phosphate(2-) + Dodecanoyl-ACP (n-C12:0ACP) → acyl carrier protein + 1,2-didodecanoyl-sn-glycerol 3-phosphate | cytosol | 2.3.1.51 | 242619.13.peg.1239 | -
2-methylbutanoyl-CoA[acyl-carrier-protein] transferase | 2-methylbutanoyl-CoA(4-) + acyl carrier protein ⇌ 2-methylbutanoyl-ACP,2-methylbutyryl-ACP + CoA | cytosol | - | 242619.13.peg.135 | -
14-methyl-hexa-decanoyl-ACP[acyl-carrier-protein] transferase | 14-methyl-hexa-decanoyl-ACP + CoA ⇌ acyl carrier protein + fa12coa,Anteiso-C17:0 CoA Anteisoheptadecanoyl-CoA | cytosol | - | 242619.13.peg.135 | -
12-methyl-tetra-decanoyl-ACP[acyl-carrier-protein] transferase | 12-methyl-tetra-decanoyl-ACP + CoA ⇌ acyl carrier protein + fa4coa,Anteiso-C15:0 CoA Anteisopentadecanoyl-CoA | cytosol | - | 242619.13.peg.135 | -
2-methylpropionyl-CoA[acyl-carrier-protein] transferase | acyl carrier protein + isobutyryl-CoA(4-) ⇌ 2-methylpropionyl-ACP,isobutyryl-ACP + CoA | cytosol | - | 242619.13.peg.135 | -
14-methyl-pentadecanoyl-ACP[acyl-carrier-protein] transferase | 14-methyl-pentadecanoyl-ACP + CoA ⇌ acyl carrier protein + fa6coa,Iso-C16:0 CoA Isohexadecanoyl-CoA | cytosol | - | 242619.13.peg.135 | -
15-methyl-hexa-decanoyl-ACP[acyl-carrier-protein] transferase | 15-methyl-hexa-decanoyl-ACP + CoA ⇌ acyl carrier protein + fa11coa, Iso-C17:0 CoA Isoheptadecanoyl-CoA | cytosol | - | 242619.13.peg.135 | -
13-methyl-tetra-decanoyl-ACP[acyl-carrier-protein] transferase | 13-methyl-tetra-decanoyl-ACP + CoA ⇌ acyl carrier protein + fa3coa,Iso-C15:0 CoA Isopentadecanoyl-CoA | cytosol | - | 242619.13.peg.135 | -
12-methyl-tridecanoyl-ACP[acyl-carrier-protein] transferase | 12-methyl-tridecanoyl-ACP + CoA ⇌ acyl carrier protein + fa1coa,Iso-C14:0 CoA Isotetradecanoyl-CoA | cytosol | - | 242619.13.peg.135 | -
3-methylbutanoyl-CoA[acyl-carrier-protein] transferase | acyl carrier protein + Isovaleryl-CoA ⇌ 3-methylbutanoyl-ACP,isovaleryl-ACP + CoA | cytosol | - | 242619.13.peg.135 | -
hexadecanoyl-ACP[acyl-carrier-protein] transferase | CoA + Palmitoyl-ACP (n-C16:0ACP) ⇌ acyl carrier protein + Palmitoyl-CoA (n-C16:0CoA) | cytosol | - | 242619.13.peg.135 | -
stearyl-ACP[acyl-carrier-protein] transferase | CoA + Octadecanoyl-ACP (n-C18:0ACP) ⇌ acyl carrier protein + Stearoyl-CoA (n-C18:0CoA) | cytosol | - | 242619.13.peg.135 | -
tetradecanoyl-ACP[acyl-carrier-protein] transferase | CoA + Myristoyl-ACP (n-C14:0ACP) ⇌ acyl carrier protein + Tetradecanoyl-CoA (n-C14:0CoA) | cytosol | - | 242619.13.peg.135 | -
myristoyl-1-acylglycerol-3-phosphate O-acyltransferase | 1-tetradecanoyl-sn-glycerol 3-phosphate + Tetradecanoyl-CoA (n-C14:0CoA) → CoA + 1,2-ditetradecanoyl-sn-glycerol 3-phosphate | cytosol | - | 242619.13.peg.1239 | -
CDP-diacylglycerol synthetase (n-C14:0) | CTP + H+ + 1,2-ditetradecanoyl-sn-glycerol 3-phosphate → CDP-1,2-ditetradecanoylglycerol + Diphosphate | cytosol | 2.7.7.41 | 242619.13.peg.43 | -
Phosphatidylserine syntase (n-C14:0) | CDP-1,2-ditetradecanoylglycerol + L-serine → CMP + H+ + phosphatidylserine (ditetradecanoyl, n-C14:0) | cytosol | - | 242619.13.peg.950 | -
Phosphatidylserine decarboxylase (n-C14:0) | H+ + phosphatidylserine (ditetradecanoyl, n-C14:0) → CO2 + phosphatidylethanolamine (ditetradecanoyl, n-C14:0) | cytosol | - | 242619.13.peg.951 | -
stearoyl-1-acylglycerol-3-phosphate O-acyltransferase | 1-octadecanoyl-sn-glycerol 3-phosphate + Stearoyl-CoA (n-C18:0CoA) → CoA + 1,2-dioctadecanoyl-sn-glycerol 3-phosphate | cytosol | - | 242619.13.peg.1239 | -
CDP-diacylglycerol synthetase (n-C18:0) | CTP + H+ + 1,2-dioctadecanoyl-sn-glycerol 3-phosphate → CDP-1,2-dioctadecanoylglycerol + Diphosphate | cytosol | 2.7.7.41 | 242619.13.peg.43 | -
Phosphatidylglycerol synthase (n-C18:0) | CDP-1,2-dioctadecanoylglycerol + Glycerol 3-phosphate → CMP + H+ + Phosphatidylglycerophosphate (dioctadecanoyl, n-C18:0) | cytosol | 2.7.8.5 | - | -
phosphatidylglycerol phosphate phosphatase (n-C18:0) | H2O + Phosphatidylglycerophosphate (dioctadecanoyl, n-C18:0) → Phosphatidylglycerol (dioctadecanoyl, n-C18:0) + phosphate | cytosol | 3.1.3.27 | - | -
stearoyl-cardiolipin synthase | 2 Phosphatidylglycerol (dioctadecanoyl, n-C18:0) ⇌ cardiolipin (tetraoctadecanoyl, n-C18:0) + Glycerol | cytosol | - | 242619.13.peg.1627 | -
myristoyl-cardiolipin synthase | 2 Phosphatidylglycerol (ditetradecanoyl, n-C14:0) ⇌ cardiolipin (tetratetradecanoyl, n-C14:0) + Glycerol | cytosol | - | 242619.13.peg.1627 | -
palmitoyl-cardiolipin synthase | 2 Phosphatidylglycerol (dihexadecanoyl, n-C16:0) ⇌ cardiolipin (tetrahexadecanoyl, n-C16:0) + Glycerol | cytosol | - | 242619.13.peg.1627 | -
anteisopentadecanoyl-cardiolipin synthase | 2 Phosphatidylglycerol (12-methyl-tetradecanoyl, anteiso-C15) ⇌ cardiolipin (12-methyl-tetradecanoyl, anteiso-C15) + Glycerol | cytosol | - | 242619.13.peg.1627 | -
anteisoheptadecanoyl-cardiolipin synthase | 2 Phosphatidylglycerol (14-methyl-hexadecanoyl, anteiso-C17) ⇌ cardiolipin (14-methyl-hexadecanoyl, anteiso-C17) + Glycerol | cytosol | - | 242619.13.peg.1627 | -
isotetradecanoyl-cardiolipin synthase | 2 Phosphatidylglycerol (12-methyltridecanoyl, iso-C14) ⇌ cardiolipin (12-methyl-tridecanoyl, iso-C14) + Glycerol | cytosol | - | 242619.13.peg.1627 | -
isopentadecanoyl-cardiolipin synthase | 2 Phosphatidylglycerol (13-methyltetradecanoyl, iso-C15) ⇌ cardiolipin (13-methyl-tetradecanoyl, iso-C15) + Glycerol | cytosol | - | 242619.13.peg.1627 | -
isohexadecanoyl-cardiolipin synthase | 2 Phosphatidylglycerol (14-methylpentadecanoyl, iso-C16) ⇌ cardiolipin (14-methyl-pentadecanoyl, iso-C16) + Glycerol | cytosol | - | 242619.13.peg.1627 | -
isoheptadecanoyl-cardiolipin synthase | 2 Phosphatidylglycerol (15-methyl-hexadecanoyl, iso-C17) ⇌ cardiolipin (15-methyl-hexadecanoyl, iso-C17) + Glycerol | cytosol | - | 242619.13.peg.1627 | -
Glycerol Kinase | ATP + Glycerol → ADP + Glycerol 3-phosphate + H+ | cytosol | 2.7.1.30 | - | -
anteisoheptadecanoyl-glycerol-3-phosphate O-acyltransferase | fa12coa,Anteiso-C17:0 CoA Anteisoheptadecanoyl-CoA + Glycerol 3-phosphate → 1-anteisoheptadecanoyl-sn-glycerol 3-phosphate (14-methyl-hexadecanoyl, anteiso-C17) + CoA | cytosol | - | - | -
anteisoheptadecanoyl-1-acylglycerol-3-phosphate O-acyltransferase | 1-anteisoheptadecanoyl-sn-glycerol 3-phosphate (14-methyl-hexadecanoyl, anteiso-C17) + fa12coa,Anteiso-C17:0 CoA Anteisoheptadecanoyl-CoA → CoA + 1,2-dianteisoheptadecanoyl-sn-glycerol 3-phosphate (14-methyl-hexadecanoyl, anteiso-C17) | cytosol | - | 242619.13.peg.1239 | -
anteisoheptadecanoyl-phosphatidate cytidylyltransferase | CTP + H+ + 1,2-dianteisoheptadecanoyl-sn-glycerol 3-phosphate (14-methyl-hexadecanoyl, anteiso-C17) → CDP-1,2-dianteisoheptadecanoylglycerol (14-methyl-hexadecanoyl, anteiso-C17) + Diphosphate | cytosol | - | 242619.13.peg.43 | -
anteisoheptadecanoyl-CDPdiacylglycerolsn-glycerol-3-phosphate 3-phosphatidyltransferase | CDP-1,2-dianteisoheptadecanoylglycerol (14-methyl-hexadecanoyl, anteiso-C17) + Glycerol 3-phosphate → CMP + H+ + Phosphatidylglycerophosphate (14-methyl-hexadecanoyl, anteiso-C17) | cytosol | - | - | -
anteisoheptadecanoyl-Phosphatidylglycerophosphate phosphohydrolase | H2O + Phosphatidylglycerophosphate (14-methyl-hexadecanoyl, anteiso-C17) → Phosphatidylglycerol (14-methyl-hexadecanoyl, anteiso-C17) + phosphate | cytosol | - | - | -
anteisoheptadecanoyl-CDPdiacylglycerol-serine O-phosphatidyltransferase | CDP-1,2-dianteisoheptadecanoylglycerol (14-methyl-hexadecanoyl, anteiso-C17) + L-serine → CMP + H+ + Phosphatidylserine (14-methyl-hexadecanoyl, anteiso-C17) | cytosol | - | 242619.13.peg.950 | -
anteisoheptadecanoyl-phosphatidylserine decarboxylase | H+ + Phosphatidylserine (14-methyl-hexadecanoyl, anteiso-C17) → CO2 + Phosphatidylethanolamine (14-methyl-hexadecanoyl, anteiso-C17) | cytosol | - | 242619.13.peg.951 | -
isoheptadecanoyl-glycerol-3-phosphate O-acyltransferase | Glycerol 3-phosphate + fa11coa, Iso-C17:0 CoA Isoheptadecanoyl-CoA → 1-isoheptadecanoyl-sn-glycerol 3-phosphate (15-methyl-hexadecanoyl, iso-C17) + CoA | cytosol | - | - | -
isoheptadecanoyl-1-acylglycerol-3-phosphate O-acyltransferase | 1-isoheptadecanoyl-sn-glycerol 3-phosphate (15-methyl-hexadecanoyl, iso-C17) + fa11coa, Iso-C17:0 CoA Isoheptadecanoyl-CoA → CoA + 1,2-diisoheptadecanoyl-sn-glycerol 3-phosphate (15-methyl-hexadecanoyl, iso-C17) | cytosol | - | 242619.13.peg.1239 | -
isoheptadecanoyl-phosphatidate cytidylyltransferase | CTP + H+ + 1,2-diisoheptadecanoyl-sn-glycerol 3-phosphate (15-methyl-hexadecanoyl, iso-C17) → CDP-1,2-diisoheptadecanoylglycerol (15-methyl-hexadecanoyl, iso-C17) + Diphosphate | cytosol | - | 242619.13.peg.43 | -
isoheptadecanoyl-CDPdiacylglycerolsn-glycerol-3-phosphate 3-phosphatidyltransferase | CDP-1,2-diisoheptadecanoylglycerol (15-methyl-hexadecanoyl, iso-C17) + Glycerol 3-phosphate → CMP + H+ + Phosphatidylglycerophosphate (15-methyl-hexadecanoyl, iso-C17) | cytosol | - | - | -
isoheptadecanoyl-Phosphatidylglycerophosphate phosphohydrolase | H2O + Phosphatidylglycerophosphate (15-methyl-hexadecanoyl, iso-C17) → Phosphatidylglycerol (15-methyl-hexadecanoyl, iso-C17) + phosphate | cytosol | - | - | -
isoheptadecanoyl-CDPdiacylglycerol-serine O-phosphatidyltransferase | CDP-1,2-diisoheptadecanoylglycerol (15-methyl-hexadecanoyl, iso-C17) + L-serine → CMP + H+ + Phosphatidylserine (15-methyl-hexadecanoyl, iso-C17) | cytosol | - | 242619.13.peg.950 | -
isoheptadecanoyl-phosphatidylserine decarboxylase | H+ + Phosphatidylserine (15-methyl-hexadecanoyl, iso-C17) → CO2 + Phosphatidylethanolamine (15-methyl-hexadecanoyl, iso-C17) | cytosol | - | 242619.13.peg.951 | -
glycerol-3-phosphate cytidylyltransferase | CTP + Glycerol 3-phosphate + H+ → CDPglycerol + Diphosphate | cytosol | 2.7.7.39 | 242619.13.peg.2047 | -
Glycerol-3-Phosphate Dehydrogenase (NAD) | Glycerol 3-phosphate + NAD+ ⇌ Dihydroxyacetone phosphate + H+ + NADH | cytosol | 1.1.1.8, 1.1.1.94 | 242619.13.peg.1358 | -
Alkaline Phosphatase | Dihydroxyacetone phosphate + H2O → glycerone + phosphate | cytosol | 3.1.3, 3.1.3.1, 3.1.3.2 | 242619.13.peg.876 or 242619.13.peg.505 | -
glycerol-3-phosphate dehydrogenase (NADP) | Glycerol 3-phosphate + NADP+ ⇌ Dihydroxyacetone phosphate + H+ + NADPH | cytosol | 1.1.1.94 | 242619.13.peg.1358 | -
Phosphatidylserine syntase (n-C18:0) | CDP-1,2-dioctadecanoylglycerol + L-serine → CMP + H+ + phosphatidylserine (dioctadecanoyl, n-C18:0) | cytosol | 2.7.8.8 | 242619.13.peg.950 | -
Phosphatidylserine decarboxylase (n-C18:0) | H+ + phosphatidylserine (dioctadecanoyl, n-C18:0) → CO2 + phosphatidylethanolamine (dioctadecanoyl, n-C18:0) | cytosol | 4.1.1.65 | 242619.13.peg.951 | -
palmitoyl-1-acylglycerol-3-phosphate O-acyltransferase | 1-hexadecanoyl-sn-glycerol 3-phosphate + Palmitoyl-CoA (n-C16:0CoA) → CoA + 1,2-dihexadecanoyl-sn-glycerol 3-phosphate | cytosol | - | 242619.13.peg.1239 | -
CDP-diacylglycerol synthetase (n-C16:0) | CTP + H+ + 1,2-dihexadecanoyl-sn-glycerol 3-phosphate → CDP-1,2-dihexadecanoylglycerol + Diphosphate | cytosol | 2.7.7.41 | 242619.13.peg.43 | -
Phosphatidylserine syntase (n-C16:0) | CDP-1,2-dihexadecanoylglycerol + L-serine → CMP + H+ + phosphatidylserine (dihexadecanoyl, n-C16:0) | cytosol | 2.7.8.8 | 242619.13.peg.950 | -
Phosphatidylserine decarboxylase (n-C16:0) | H+ + phosphatidylserine (dihexadecanoyl, n-C16:0) → CO2 + phosphatidylethanolamine (dihexadecanoyl, n-C16:0) | cytosol | 4.1.1.65 | 242619.13.peg.951 | -
isotetradecanoyl-1-acylglycerol-3-phosphate O-acyltransferase | 1-isotetradecanoyl-sn-glycerol 3-phosphate (12-methyl-tridecanoyl, iso-C14) + fa1coa,Iso-C14:0 CoA Isotetradecanoyl-CoA → CoA + H+ + 1,2-diisotetradecanoyl-sn-glycerol 3-phosphate (12-methyl-tridecanoyl, iso-C14) | cytosol | - | 242619.13.peg.1239 | -
isotetradecanoyl-phosphatidate cytidylyltransferase | CTP + H+ + 1,2-diisotetradecanoyl-sn-glycerol 3-phosphate (12-methyl-tridecanoyl, iso-C14) → CDP-1,2-diisotetradecanoylglycerol (12-methyl-tridecanoyl, iso-C14) + Diphosphate | cytosol | - | 242619.13.peg.43 | -
isotetradecanoyl-CDPdiacylglycerol-serine O-phosphatidyltransferase | CDP-1,2-diisotetradecanoylglycerol (12-methyl-tridecanoyl, iso-C14) + L-serine → CMP + H+ + Phosphatidylserine (12-methyl-tridecanoyl, iso-C14) | cytosol | - | 242619.13.peg.950 | -
isotetradecanoyl-phosphatidylserine decarboxylase | H+ + Phosphatidylserine (12-methyl-tridecanoyl, iso-C14) → CO2 + Phosphatidylethanolamine (12-methyl-tridecanoyl, iso-C14) | cytosol | - | 242619.13.peg.951 | -
isopentadecanoyl-1-acylglycerol-3-phosphate O-acyltransferase | 1-isopentadecanoyl-sn-glycerol 3-phosphate (13-methyl-tetradecanoyl, iso-C15) + fa3coa,Iso-C15:0 CoA Isopentadecanoyl-CoA → CoA + H+ + 1,2-diisopentadecanoyl-sn-glycerol 3-phosphate (13-methyl-tetradecanoyl, iso-C15) | cytosol | - | 242619.13.peg.1239 | -
isopentadecanoyl-phosphatidate cytidylyltransferase | CTP + H+ + 1,2-diisopentadecanoyl-sn-glycerol 3-phosphate (13-methyl-tetradecanoyl, iso-C15) → CDP-1,2-diisopentadecanoylglycerol (13-methyl-tetradecanoyl, iso-C15) + Diphosphate | cytosol | - | 242619.13.peg.43 | -
isopentadecanoyl-CDPdiacylglycerol-serine O-phosphatidyltransferase | CDP-1,2-diisopentadecanoylglycerol (13-methyl-tetradecanoyl, iso-C15) + L-serine → CMP + H+ + Phosphatidylserine (13-methyl-tetradecanoyl, iso-C15) | cytosol | - | 242619.13.peg.950 | -
isopentadecanoyl-phosphatidylserine decarboxylase | H+ + Phosphatidylserine (13-methyl-tetradecanoyl, iso-C15) → CO2 + Phosphatidylethanolamine (13-methyl-tetradecanoyl, iso-C15) | cytosol | - | 242619.13.peg.951 | -
isohexadecanoyl-1-acylglycerol-3-phosphate O-acyltransferase | 1-isohexadecanoyl-sn-glycerol 3-phosphate (14-methyl-pentadecanoyl, iso-C16) + fa6coa,Iso-C16:0 CoA Isohexadecanoyl-CoA → CoA + H+ + 1,2-diisohexadecanoyl-sn-glycerol 3-phosphate (14-methyl-pentadecanoyl, iso-C16) | cytosol | - | 242619.13.peg.1239 | -
isohexadecanoyl-phosphatidate cytidylyltransferase | CTP + H+ + 1,2-diisohexadecanoyl-sn-glycerol 3-phosphate (14-methyl-pentadecanoyl, iso-C16) → CDP-1,2-diisohexadecanoylglycerol (14-methyl-pentadecanoyl, iso-C16) + Diphosphate | cytosol | - | 242619.13.peg.43 | -
isohexadecanoyl-CDPdiacylglycerol-serine O-phosphatidyltransferase | CDP-1,2-diisohexadecanoylglycerol (14-methyl-pentadecanoyl, iso-C16) + L-serine → CMP + H+ + Phosphatidylserine (14-methyl-pentadecanoyl, iso-C16) | cytosol | - | 242619.13.peg.950 | -
isohexadecanoyl-phosphatidylserine decarboxylase | H+ + Phosphatidylserine (14-methyl-pentadecanoyl, iso-C16) → CO2 + Phosphatidylethanolamine (14-methyl-pentadecanoyl, iso-C16) | cytosol | - | 242619.13.peg.951 | -
anteisopentadecanoyl-1-acylglycerol-3-phosphate O-acyltransferase | 1-anteisopentadecanoyl-sn-glycerol 3-phosphate (12-methyl-tetradecanoyl, anteiso-C15) + fa4coa,Anteiso-C15:0 CoA Anteisopentadecanoyl-CoA → CoA + H+ + 1,2-dianteisopentadecanoyl-sn-glycerol 3-phosphate (12-methyl-tetradecanoyl, anteiso-C15) | cytosol | - | 242619.13.peg.1239 | -
anteisopentadecanoyl-phosphatidate cytidylyltransferase | CTP + H+ + 1,2-dianteisopentadecanoyl-sn-glycerol 3-phosphate (12-methyl-tetradecanoyl, anteiso-C15) → CDP-1,2-dianteisopentadecanoylglycerol (12-methyl-tetradecanoyl, anteiso-C15) + Diphosphate | cytosol | - | 242619.13.peg.43 | -
anteisopentadecanoyl-CDPdiacylglycerol-serine O-phosphatidyltransferase | CDP-1,2-dianteisopentadecanoylglycerol (12-methyl-tetradecanoyl, anteiso-C15) + L-serine → CMP + H+ + Phosphatidylserine (12-methyl-tetradecanoyl, anteiso-C15) | cytosol | - | 242619.13.peg.950 | -
anteisopentadecanoyl-phosphatidylserine decarboxylase | H+ + Phosphatidylserine (12-methyl-tetradecanoyl, anteiso-C15) → CO2 + Phosphatidylethanolamine (12-methyl-tetradecanoyl, anteiso-C15) | cytosol | - | 242619.13.peg.951 | -
CDP-diacylglycerol synthetase (n-C12:0) | CTP + H+ + 1,2-didodecanoyl-sn-glycerol 3-phosphate → CDP-1,2-didodecanoylglycerol + Diphosphate | cytosol | 2.7.7.41 | 242619.13.peg.43 | -
Phosphatidylserine syntase (n-C12:0) | CDP-1,2-didodecanoylglycerol + L-serine → CMP + H+ + phosphatidylserine (didodecanoyl, n-C12:0) | cytosol | 2.7.8.8 | 242619.13.peg.950 | -
Phosphatidylserine decarboxylase (n-C12:0) | H+ + phosphatidylserine (didodecanoyl, n-C12:0) → CO2 + phosphatidylethanolamine (didodecanoyl, n-C12:0) | cytosol | 4.1.1.65 | 242619.13.peg.951 | -
1-tetradecanoyl-sn-glycerol 3-phosphate O-acyltransferase (n-C14:0) | 1-tetradecanoyl-sn-glycerol 3-phosphate + Myristoyl-ACP (n-C14:0ACP) → acyl carrier protein + 1,2-ditetradecanoyl-sn-glycerol 3-phosphate | cytosol | 2.3.1.51 | 242619.13.peg.1239 | -
1-tetradec-7-enoyl-sn-glycerol 3-phosphate O-acyltransferase (n-C14:1) | 1-tetradec-7-enoyl-sn-glycerol 3-phosphate + cis-tetradec-7-enoyl-[acyl-carrier protein] (n-C14:1) → acyl carrier protein + 1,2-ditetradec-7-enoyl-sn-glycerol 3-phosphate | cytosol | 2.3.1.51 | 242619.13.peg.1239 | -
CDP-diacylglycerol synthetase (n-C14:1) | CTP + H+ + 1,2-ditetradec-7-enoyl-sn-glycerol 3-phosphate → CDP-1,2-ditetradec-7-enoylglycerol + Diphosphate | cytosol | 2.7.7.41 | 242619.13.peg.43 | -
Phosphatidylserine syntase (n-C14:1) | CDP-1,2-ditetradec-7-enoylglycerol + L-serine → CMP + H+ + phosphatidylserine (ditetradec-7-enoyl, n-C14:1) | cytosol | - | 242619.13.peg.950 | -
Phosphatidylserine decarboxylase (n-C14:1) | H+ + phosphatidylserine (ditetradec-7-enoyl, n-C14:1) → CO2 + phosphatidylethanolamine (ditetradec-7-enoyl, n-C14:1) | cytosol | - | 242619.13.peg.951 | -
1-hexadecanoyl-sn-glycerol 3-phosphate O-acyltransferase (n-C16:0) | 1-hexadecanoyl-sn-glycerol 3-phosphate + Palmitoyl-ACP (n-C16:0ACP) → acyl carrier protein + 1,2-dihexadecanoyl-sn-glycerol 3-phosphate | cytosol | 2.3.1.51 | 242619.13.peg.1239 | -
1-hexadec-7-enoyl-sn-glycerol 3-phosphate O-acyltransferase (n-C16:1) | 1-hexadec-9-enoyl-sn-glycerol 3-phosphate + cis-hexadec-9-enoyl-[acyl-carrier protein] (n-C16:1) → acyl carrier protein + 1,2-dihexadec-9-enoyl-sn-glycerol 3-phosphate | cytosol | 2.3.1.51 | 242619.13.peg.1239 | -
CDP-diacylglycerol synthetase (n-C16:1) | CTP + H+ + 1,2-dihexadec-9-enoyl-sn-glycerol 3-phosphate → CDP-1,2-dihexadec-9-enoylglycerol + Diphosphate | cytosol | 2.7.7.41 | 242619.13.peg.43 | -
Phosphatidylserine syntase (n-C16:1) | CDP-1,2-dihexadec-9-enoylglycerol + L-serine → CMP + H+ + phosphatidylserine (dihexadec-9-enoyl, n-C16:1) | cytosol | 2.7.8.8 | 242619.13.peg.950 | -
Phosphatidylserine decarboxylase (n-C16:1) | H+ + phosphatidylserine (dihexadec-9-enoyl, n-C16:1) → CO2 + phosphatidylethanolamine (dihexadec-9enoyl, n-C16:1) | cytosol | 4.1.1.65 | 242619.13.peg.951 | -
1-octadecanoyl-sn-glycerol 3-phosphate O-acyltransferase (n-C18:0) | 1-octadecanoyl-sn-glycerol 3-phosphate + Octadecanoyl-ACP (n-C18:0ACP) → acyl carrier protein + 1,2-dioctadecanoyl-sn-glycerol 3-phosphate | cytosol | 2.3.1.51 | 242619.13.peg.1239 | -
1-octadec-7-enoyl-sn-glycerol 3-phosphate O-acyltransferase (n-C18:1) | 1-octadec-11-enoyl-sn-glycerol 3-phosphate + cis-octadec-11-enoyl-[acyl-carrier protein] (n-C18:1) → acyl carrier protein + 1,2-dioctadec-11-enoyl-sn-glycerol 3-phosphate | cytosol | 2.3.1.51 | 242619.13.peg.1239 | -
CDP-diacylglycerol synthetase (n-C18:1) | CTP + H+ + 1,2-dioctadec-11-enoyl-sn-glycerol 3-phosphate → CDP-1,2-dioctadec-11-enoylglycerol + Diphosphate | cytosol | 2.7.7.41 | 242619.13.peg.43 | -
Phosphatidylserine syntase (n-C18:1) | CDP-1,2-dioctadec-11-enoylglycerol + L-serine → CMP + H+ + phosphatidylserine (dioctadec-11-enoyl, n-C18:1) | cytosol | 2.7.8.8 | 242619.13.peg.950 | -
Phosphatidylserine decarboxylase (n-C18:1) | H+ + phosphatidylserine (dioctadec-11-enoyl, n-C18:1) → CO2 + phosphatidylethanolamine (dioctadec-11-enoyl, n-C18:1) | cytosol | 4.1.1.65 | 242619.13.peg.951 | -
apolipoprotein N acyl transferase | Acetyl-CoA + H2O + 2,3,4,5-Tetrahydrodipicolinate ⇌ N Acetyl L 2 amino 6 oxopimelate + CoA | cytosol | - | 242619.13.peg.2 | -

Genes: 242619.13.peg.135, 242619.13.peg.1239, 242619.13.peg.876, 242619.13.peg.505, 242619.13.peg.2, 242619.13.peg.1627, 242619.13.peg.43, 242619.13.peg.2047, 242619.13.peg.1358, 242619.13.peg.951, 242619.13.peg.950